KBase model GCF_001442535.1: Cofactor and Prosthetic Group Biosynthesis
Organism: Lysobacter antibioticus
4 reactions and 5 genes.
The model file names no subsystems; reactions are grouped by the subsystem or pathway that their identifiers have in BiGG, VMH, KEGG or MetaCyc, so a group may be only a fragment of its pathway.

1. Biotin synthase, EC 2.8.1.6
   S-Adenosyl-L-methionine + S + Dethiobiotin => L-Methionine + H+ + BIOT + 5'-Deoxyadenosine  (cytosol)
   Genes: GLA29479_RS01950

2. 2C-methyl-D-erythritol 2,4 cyclodiphosphate dehydratase
   NADH + H+ + 2-C-methyl-D-erythritol2-4-cyclodiphosphate => H2O + NAD + 1-Hydroxy-2-methyl-2-butenyl 4-diphosphate  (cytosol)
   Genes: GLA29479_RS20575

3. thiazole phosphate synthesis
   ATP + L-Tyrosine + L-Cysteine + 1-deoxy-D-xylulose5-phosphate => H2O + CO2 + PPi + AMP + L-Alanine + 2 H+ + 4-Methyl-5--2-phosphoethyl-thiazole + 4-Hydroxy-benzylalcohol  (cytosol)
   Genes: GLA29479_RS12310 and GLA29479_RS08410 and GLA29479_RS08385

4. S-adenosylmethione:2-demethylmenaquinone methyltransferase
   S-Adenosyl-L-methionine + 2-Demethylmenaquinone 8 => S-Adenosyl-homocysteine + H+ + Menaquinone 8  (cytosol)

Genes: GLA29479_RS01950, GLA29479_RS20575, GLA29479_RS12310, GLA29479_RS08410, GLA29479_RS08385